One subsystem of Lactobacillus backii strain L101 (Tjmoutinho/Lactobacillus), a genome-scale metabolic model of Loigolactobacillus backii: 3 reactions and 1 gene.
The model file names no subsystems; reactions are grouped by the subsystem or pathway that their identifiers have in BiGG, VMH, KEGG or MetaCyc, so a group may be only a fragment of its pathway.

1. rxn07875, EC 1.2.1.-, 1.2.1.86
   H2O + NAD + Geranial <=> NADH + 2 H+ + Geranic acid  (cytosol)
   Genes: 375175__SBML_DOTUSBML_DOT__peg_._1265

2. rxn07876, EC 1.2.1.-
   H2O + NAD + (R)-(+)-Citronellal <=> NADH + 2 H+ + Citronellate  (cytosol)
   Genes: 375175__SBML_DOTUSBML_DOT__peg_._1265

3. rxn07885, EC 1.2.1.-
   H2O + NAD + (S)-(-)-Citronellal <=> NADH + 2 H+ + Citronellate  (cytosol)
   Genes: 375175__SBML_DOTUSBML_DOT__peg_._1265

Subsystem: Geraniol degradation